AGORA2 Streptococcus agalactiae 09mas018883: Fatty acid synthesis
Organism: Streptococcus agalactiae 09mas018883
120 reactions and 9 genes.

reaction | equation | compartment | EC | gene rule | PMID
3OAS10M11: 10-methyl-undecanoyl-ACPmalonyl-[acyl-carrier-protein] C-acyltransferase (decarboxylating) | 10-methyl-undecanoyl-ACP + H+ + Malonyl-[acyl-carrier protein] -> 12-methyl-3-oxo-tridecanoyl-ACP + acyl carrier protein + CO2 | cytosol | 2.3.1.41 | (BSA_RS02110 or BSA_RS03720) and BSA_RS02085 | -
3OAR12M13: 12-methyl-3-oxo-tridecanoyl-ACPNADP+ oxidoreductase | 12-methyl-3-oxo-tridecanoyl-ACP + H+ + NADPH <-> 12-methyl-3-hydroxy-tridecanoyl-ACP + NADP+ | cytosol | 1.1.1.100 | BSA_RS03685 or BSA_RS02105 | -
3OAS12M13: 12-methyl-tridecanoyl-ACPmalonyl-[acyl-carrier-protein] C-acyltransferase (decarboxylating) | 12-methyl-tridecanoyl-ACP + H+ + Malonyl-[acyl-carrier protein] -> 14-methyl-3-oxo-pentadecanoyl-ACP + acyl carrier protein + CO2 | cytosol | 2.3.1.41 | BSA_RS02085 and (BSA_RS03720 or BSA_RS02110) | -
3OAR14M15: 14-methyl-3-oxo-pentadecanoyl-ACPNADP+ oxidoreductase | 14-methyl-3-oxo-pentadecanoyl-ACP + H+ + NADPH <-> 14-methyl-3-hydroxy-pentadecanoyl-ACP + NADP+ | cytosol | 1.1.1.100 | BSA_RS03685 or BSA_RS02105 | -
3OAS2M3: 2-methylpropionyl-ACPmalonyl-[acyl-carrier-protein] C-acyltransferase (decarboxylating) | 2-methylpropionyl-ACP,isobutyryl-ACP + H+ + Malonyl-[acyl-carrier protein] -> 4-methyl-3-oxo-pentanoyl-ACP + acyl carrier protein + CO2 | cytosol | 2.3.1.41 | (BSA_RS02110 or BSA_RS03720) and BSA_RS02085 | -
3OAR4M5: 4-methyl-3-oxo-pentanoyl-ACPNADP+ oxidoreductase | 4-methyl-3-oxo-pentanoyl-ACP + H+ + NADPH <-> 4-methyl-3-hydroxy-pentanoyl-ACP + NADP+ | cytosol | 1.1.1.100 | BSA_RS03685 or BSA_RS02105 | -
3OAS3M4: 3-methylbutanoyl-ACPmalonyl-[acyl-carrier-protein] C-acyltransferase (decarboxylating) | 3-methylbutanoyl-ACP,isovaleryl-ACP + H+ + Malonyl-[acyl-carrier protein] -> 5-methyl-3-oxo-hexanoyl-ACP + acyl carrier protein + CO2 | cytosol | 2.3.1.41 | (BSA_RS02110 or BSA_RS03720) and BSA_RS02085 | -
3OAR5M6: 5-methyl-3-oxo-hexanoyl-ACPNADP+ oxidoreductase | 5-methyl-3-oxo-hexanoyl-ACP + H+ + NADPH <-> 5-methyl-3-hydroxy-hexanoyl-ACP + NADP+ | cytosol | 1.1.1.100 | BSA_RS03685 or BSA_RS02105 | -
3HAD5M6: 5-methyl-3-hydroxy-hexanoyl-ACP hydro-lyase | 5-methyl-3-hydroxy-hexanoyl-ACP -> 5-methyl-trans-hex-2-enoyl-ACP + H2O | cytosol | 4.2.1.59 | - | -
EAR5M6: 5mthex2eACP[c][e]:nad[c]P+ oxidoreductase (A-specific) | 5-methyl-trans-hex-2-enoyl-ACP + H+ + NADPH -> 5-methyl-hexanoyl-ACP + NADP+ | cytosol | 1.3.1.10 | - | -
3OAS5M6: 5-methyl-hexanoyl-ACPmalonyl-[acyl-carrier-protein] C-acyltransferase (decarboxylating) | 5-methyl-hexanoyl-ACP + H+ + Malonyl-[acyl-carrier protein] -> 7-methyl-3-oxo-octanoyl-ACP + acyl carrier protein + CO2 | cytosol | 2.3.1.41 | BSA_RS02085 and (BSA_RS03720 or BSA_RS02110) | -
3OAR7M8: 7-methyl-3-oxo-octanoyl-ACPNADP+ oxidoreductase | 7-methyl-3-oxo-octanoyl-ACP + H+ + NADPH <-> 7-methyl-3-hydroxy-octanoyl-ACP + NADP+ | cytosol | 1.1.1.100 | BSA_RS02105 or BSA_RS03685 | -
3HAD7M8: 7-methyl-3-hydroxy-octanoyl-ACP hydro-lyase | 7-methyl-3-hydroxy-octanoyl-ACP -> 7-methyl-trans-oct-2-enoyl-ACP + H2O | cytosol | 4.2.1.59 | - | -
EAR7M8: 7mtoct2eACP[c][e]:nad[c]P+ oxidoreductase (A-specific) | 7-methyl-trans-oct-2-enoyl-ACP + H+ + NADPH -> 7-methyl-octanoyl-ACP + NADP+ | cytosol | 1.3.1.10 | - | -
3OAS7M8: 7-methyl-octanoyl-ACPmalonyl-[acyl-carrier-protein] C-acyltransferase (decarboxylating) | 7-methyl-octanoyl-ACP + H+ + Malonyl-[acyl-carrier protein] -> 9-methyl-3-oxo-decanoyl-ACP + acyl carrier protein + CO2 | cytosol | 2.3.1.41 | (BSA_RS03720 or BSA_RS02110) and BSA_RS02085 | -
3OAR9M10: 9-methyl-3-oxo-decanoyl-ACPNADP+ oxidoreductase | 9-methyl-3-oxo-decanoyl-ACP + H+ + NADPH <-> 9-methyl-3-hydroxy-decanoyl-ACP + NADP+ | cytosol | 1.1.1.100 | BSA_RS02105 or BSA_RS03685 | -
3HAD9M10: 9-methyl-3-hydroxy-decanoyl-ACP hydro-lyase | 9-methyl-3-hydroxy-decanoyl-ACP -> 9-methyl-trans-dec-2-enoyl-ACP + H2O | cytosol | 4.2.1.59 | - | -
EAR9M10: 9mtdec2eACP[c][e]:nad[c]P+ oxidoreductase (A-specific | 9-methyl-trans-dec-2-enoyl-ACP + H+ + NADPH -> 9-methyl-decanoyl-ACP + NADP+ | cytosol | 1.3.1.10 | - | -
3OAS9M10: 9-methyl-decanoyl-ACPmalonyl-[acyl-carrier-protein] C-acyltransferase (decarboxylating) | 9-methyl-decanoyl-ACP + H+ + Malonyl-[acyl-carrier protein] -> 11-methyl-3-oxo-dodecanoyl-ACP + acyl carrier protein + CO2 | cytosol | 2.3.1.41 | BSA_RS02085 and (BSA_RS02110 or BSA_RS03720) | -
3OAR11M12: 11-methyl-3-oxo-dodecanoyl-ACPNADP+ oxidoreductase | 11-methyl-3-oxo-dodecanoyl-ACP + H+ + NADPH <-> 11-methyl-3-hydroxy-dodecanoyl-ACP + NADP+ | cytosol | 1.1.1.100 | BSA_RS03685 or BSA_RS02105 | -
3HAD11M12: 11-methyl-3-hydroxy-dodecanoyl-ACP hydro-lyase | 11-methyl-3-hydroxy-dodecanoyl-ACP -> 11-methyl-trans-dodec-2-enoyl-ACP + H2O | cytosol | 4.2.1.59 | - | -
EAR11M12: 11mtddec2eACP[c][e]:nad[c]P+ oxidoreductase (A-specific) | 11-methyl-trans-dodec-2-enoyl-ACP + H+ + NADPH -> 11-methyl-dodecanoyl-ACP + NADP+ | cytosol | 1.3.1.10 | - | -
3OAS11M12: 11-methyl-dodecanoyl-ACPmalonyl-[acyl-carrier-protein] C-acyltransferase (decarboxylating) | 11-methyl-dodecanoyl-ACP + H+ + Malonyl-[acyl-carrier protein] -> 13-methyl-3-oxo-tetra-decanoyl-ACP + acyl carrier protein + CO2 | cytosol | 2.3.1.41 | BSA_RS02085 and (BSA_RS03720 or BSA_RS02110) | -
3OAR13M14: 13-methyl-3-oxo-tetra-decanoyl-ACPNADP+ oxidoreductase | 13-methyl-3-oxo-tetra-decanoyl-ACP + H+ + NADPH <-> 13-methyl-3-hydroxy-tetra-decanoyl-ACP + NADP+ | cytosol | 1.1.1.100 | BSA_RS02105 or BSA_RS03685 | -
3HAD13M14: 13-methyl-3-hydroxy-tetra-decanoyl-ACP hydro-lyase | 13-methyl-3-hydroxy-tetra-decanoyl-ACP -> 13-methyl-trans-tetra-dec-2-enoyl-ACP + H2O | cytosol | 4.2.1.59 | - | -
EAR13M14: 13mtmrs2eACP[c][e]:nad[c]P+ oxidoreductase (A-specific) | 13-methyl-trans-tetra-dec-2-enoyl-ACP + H+ + NADPH -> 13-methyl-tetra-decanoyl-ACP + NADP+ | cytosol | 1.3.1.10 | - | -
3OAS13M14: 13-methyl-tetra-decanoyl-ACPmalonyl-[acyl-carrier-protein] C-acyltransferase (decarboxylating) | 13-methyl-tetra-decanoyl-ACP + H+ + Malonyl-[acyl-carrier protein] -> 15-methyl-3-oxo-hexa-decanoyl-ACP + acyl carrier protein + CO2 | cytosol | 2.3.1.41 | BSA_RS02085 and (BSA_RS03720 or BSA_RS02110) | -
3OAR15M16: 15-methyl-3-oxo-hexa-decanoyl-ACPNADP+ oxidoreductase | 15-methyl-3-oxo-hexa-decanoyl-ACP + H+ + NADPH <-> 15-methyl-3-hydroxy-hexa-decanoyl-ACP + NADP+ | cytosol | 1.1.1.100 | BSA_RS03685 or BSA_RS02105 | -
3HAD15M16: 15-methyl-3-hydroxy-hexa-decanoyl-ACP hydro-lyase | 15-methyl-3-hydroxy-hexa-decanoyl-ACP -> 15-methyl-trans-hexa-dec-2-enoyl-ACP + H2O | cytosol | 4.2.1.59 | - | -
EAR15M16: 15mtpalm2eACP[c][e]:nad[c]P+ oxidoreductase (A-specific) | 15-methyl-trans-hexa-dec-2-enoyl-ACP + H+ + NADPH -> 15-methyl-hexa-decanoyl-ACP + NADP+ | cytosol | 1.3.1.10 | - | -
3OAS4M3O6: 4-methyl-3-oxo-hexanoyl-ACPmalonyl-[acyl-carrier-protein] C-acyltransferase (decarboxylating) | 2-methylbutanoyl-ACP,2-methylbutyryl-ACP + H+ + Malonyl-[acyl-carrier protein] -> 4-methyl-3-oxo-hexanoyl-ACP + acyl carrier protein + CO2 | cytosol | 2.3.1.41 | (BSA_RS02110 or BSA_RS03720) and BSA_RS02085 | -
3OAR4M6: 4-methyl-3-oxo-hexanoyl-ACPNADP+ oxidoreductase | 4-methyl-3-oxo-hexanoyl-ACP + H+ + NADPH <-> 4-methyl-3-hydroxy-hexanoyl-ACP + NADP+ | cytosol | 1.1.1.100 | BSA_RS02105 or BSA_RS03685 | -
3HAD4M6: 4-methyl-3-hydroxy-hexanoyl-ACP hydro-lyase | 4-methyl-3-hydroxy-hexanoyl-ACP -> 4-methyl-trans-hex-2-enoyl-ACP + H2O | cytosol | 4.2.1.59 | - | -
EAR4M6: 4mthex2eACP[c][e]:nad[c]P+ oxidoreductase (A-specific) | 4-methyl-trans-hex-2-enoyl-ACP + H+ + NADPH -> 4-methyl-hexanoyl-ACP + NADP+ | cytosol | 1.3.1.10 | - | -
3OAS4M6: 4-methyl-hexanoyl-ACPmalonyl-[acyl-carrier-protein] C-acyltransferase (decarboxylating) | 4-methyl-hexanoyl-ACP + H+ + Malonyl-[acyl-carrier protein] -> 6-methyl-3-oxo-octanoyl-ACP + acyl carrier protein + CO2 | cytosol | 2.3.1.41 | (BSA_RS02110 or BSA_RS03720) and BSA_RS02085 | -
3OAR6M8: 6-methyl-3-oxo-octanoyl-ACPNADP+ oxidoreductase | 6-methyl-3-oxo-octanoyl-ACP + H+ + NADPH <-> 6-methyl-3-hydroxy-octanoyl-ACP + NADP+ | cytosol | 1.1.1.100 | BSA_RS03685 or BSA_RS02105 | -
3HAD6M8: 6-methyl-3-hydroxy-octanoyl-ACP hydro-lyase | 6-methyl-3-hydroxy-octanoyl-ACP -> 6-methyl-trans-oct-2-enoyl-ACP + H2O | cytosol | 4.2.1.59 | - | -
EAR6M8: 6mtoct2eACP[c][e]:nad[c]P+ oxidoreductase (A-specific) | 6-methyl-trans-oct-2-enoyl-ACP + H+ + NADPH -> 6-methyl-octanoyl-ACP + NADP+ | cytosol | 1.3.1.10 | - | -
3OAS6M8: 6-methyl-octanoyl-ACPmalonyl-[acyl-carrier-protein] C-acyltransferase (decarboxylating) | 6-methyl-octanoyl-ACP + H+ + Malonyl-[acyl-carrier protein] -> 8-methyl-3-oxo-decanoyl-ACP + acyl carrier protein + CO2 | cytosol | 2.3.1.41 | (BSA_RS02110 or BSA_RS03720) and BSA_RS02085 | -
3OAR8M10: 8-methyl-3-oxo-decanoyl-ACPNADP+ oxidoreductase | 8-methyl-3-oxo-decanoyl-ACP + H+ + NADPH <-> 8-methyl-3-hydroxy-decanoyl-ACP + NADP+ | cytosol | 1.1.1.100 | BSA_RS02105 or BSA_RS03685 | -
3HAD8M10: 8-methyl-3-hydroxy-decanoyl-ACP hydro-lyase | 8-methyl-3-hydroxy-decanoyl-ACP -> 8-methyl-trans-dec-2-enoyl-ACP + H2O | cytosol | 4.2.1.59 | - | -
EAR8M10: 8mtdec2eACP[c][e]:nad[c]P+ oxidoreductase (A-specific) | 8-methyl-trans-dec-2-enoyl-ACP + H+ + NADPH -> 8-methyl-decanoyl-ACP + NADP+ | cytosol | 1.3.1.10 | - | -
3OAS8M10: 8-methyl-decanoyl-ACPmalonyl-[acyl-carrier-protein] C-acyltransferase (decarboxylating) | 8-methyl-decanoyl-ACP + H+ + Malonyl-[acyl-carrier protein] -> 10-methyl-3-oxo-dodecanoyl-ACP + acyl carrier protein + CO2 | cytosol | 2.3.1.41 | (BSA_RS02110 or BSA_RS03720) and BSA_RS02085 | -
3OAR10M12: 10-methyl-3-oxo-dodecanoyl-ACPNADP+ oxidoreductase | 10-methyl-3-oxo-dodecanoyl-ACP + H+ + NADPH <-> 10-methyl-3-hydroxy-dodecanoyl-ACP + NADP+ | cytosol | 1.1.1.100 | BSA_RS03685 or BSA_RS02105 | -
3HAD10M12: 10-methyl-3-hydroxy-dodecanoyl-ACP hydro-lyase | 10-methyl-3-hydroxy-dodecanoyl-ACP -> 10-methyl-trans-dodec-2-enoyl-ACP + H2O | cytosol | 4.2.1.59 | - | -
EAR10M12: 10mtddec2eACP[c][e]:nad[c]P+ oxidoreductase (A-specific) | 10-methyl-trans-dodec-2-enoyl-ACP + H+ + NADPH -> 10-methyl-dodecanoyl-ACP + NADP+ | cytosol | 1.3.1.10 | - | -
3OAS10M12: 10-methyl-dodecanoyl-ACPmalonyl-[acyl-carrier-protein] C-acyltransferase (decarboxylating) | 10-methyl-dodecanoyl-ACP + H+ + Malonyl-[acyl-carrier protein] -> 12-methyl-3-oxo-tetra-decanoyl-ACP + acyl carrier protein + CO2 | cytosol | 2.3.1.41 | BSA_RS02085 and (BSA_RS02110 or BSA_RS03720) | -
3OAR12M14: 12-methyl-3-oxo-tetra-decanoyl-ACPNADP+ oxidoreductase | 12-methyl-3-oxo-tetra-decanoyl-ACP + H+ + NADPH <-> 12-methyl-3-hydroxy-tetra-decanoyl-ACP + NADP+ | cytosol | 1.1.1.100 | BSA_RS02105 or BSA_RS03685 | -
3HAD12M14: 12-methyl-3-hydroxy-tetra-decanoyl-ACP hydro-lyase | 12-methyl-3-hydroxy-tetra-decanoyl-ACP -> 12-methyl-trans-tetra-dec-2-enoyl-ACP + H2O | cytosol | 4.2.1.59 | - | -
EAR12M14: 12mtmrs2eACP[c][e]:nad[c]P+ oxidoreductase (A-specific) | 12-methyl-trans-tetra-dec-2-enoyl-ACP + H+ + NADPH -> 12-methyl-tetra-decanoyl-ACP + NADP+ | cytosol | 1.3.1.10 | - | -
3OAS12M14: 12-methyl-tetra-decanoyl-ACPmalonyl-[acyl-carrier-protein] C-acyltransferase (decarboxylating) | 12-methyl-tetra-decanoyl-ACP + H+ + Malonyl-[acyl-carrier protein] -> 14-methyl-3-oxo-hexa-decanoyl-ACP + acyl carrier protein + CO2 | cytosol | 2.3.1.41 | BSA_RS02085 and (BSA_RS03720 or BSA_RS02110) | -
3OAR14M16: 14-methyl-3-oxo-hexa-decanoyl-ACPNADP+ oxidoreductase | 14-methyl-3-oxo-hexa-decanoyl-ACP + H+ + NADPH <-> 14-methyl-3-hydroxy-hexa-decanoyl-ACP + NADP+ | cytosol | 1.1.1.100 | BSA_RS02105 or BSA_RS03685 | -
3HAD14M16: 14-methyl-3-hydroxy-hexa-decanoyl-ACP hydro-lyase | 14-methyl-3-hydroxy-hexa-decanoyl-ACP -> 14-methyl-trans-hexa-dec-2-enoyl-ACP + H2O | cytosol | 4.2.1.59 | - | -
EAR14M16: 14mtpalm2eACP[c][e]:nad[c]P+ oxidoreductase (A-specific) | 14-methyl-trans-hexa-dec-2-enoyl-ACP + H+ + NADPH -> 14-methyl-hexa-decanoyl-ACP + NADP+ | cytosol | 1.3.1.10 | - | -
3OAS4M5: 4-methyl-pentanoyl-ACPmalonyl-[acyl-carrier-protein] C-acyltransferase (decarboxylating) | 4-methyl-pentanoyl-ACP + H+ + Malonyl-[acyl-carrier protein] -> 6-methyl-3-oxo-heptanoyl-ACP + acyl carrier protein + CO2 | cytosol | 2.3.1.41 | (BSA_RS02110 or BSA_RS03720) and BSA_RS02085 | -
3OAR6M7: 6-methyl-3-oxo-heptanoyl-ACPNADP+ oxidoreductase | 6-methyl-3-oxo-heptanoyl-ACP + H+ + NADPH <-> 6-methyl-3-hydroxy-heptanoyl-ACP + NADP+ | cytosol | 1.1.1.100 | BSA_RS02105 or BSA_RS03685 | -
3OAS6M7: 6-methyl-heptanoyl-ACPmalonyl-[acyl-carrier-protein] C-acyltransferase (decarboxylating) | 6-methyl-heptanoyl-ACP + H+ + Malonyl-[acyl-carrier protein] -> 8-methyl-3-oxo-nonanoyl-ACP + acyl carrier protein + CO2 | cytosol | 2.3.1.41 | BSA_RS02085 and (BSA_RS02110 or BSA_RS03720) | -
3OAR8M9: 8-methyl-3-oxo-nonanoyl-ACPNADP+ oxidoreductase | 8-methyl-3-oxo-nonanoyl-ACP + H+ + NADPH <-> 8-methyl-3-hydroxy-nonanoyl-ACP + NADP+ | cytosol | 1.1.1.100 | BSA_RS03685 or BSA_RS02105 | -
3OAS8M9: 8-methyl-nonanoyl-ACPmalonyl-[acyl-carrier-protein] C-acyltransferase (decarboxylating) | 8-methyl-nonanoyl-ACP + H+ + Malonyl-[acyl-carrier protein] -> 10-methyl-3-oxo-undecanoyl-ACP + acyl carrier protein + CO2 | cytosol | 2.3.1.41 | BSA_RS02085 and (BSA_RS02110 or BSA_RS03720) | -
3OAR10M11: 10-methyl-3-oxo-undecanoyl-ACPNADP+ oxidoreductase | 10-methyl-3-oxo-undecanoyl-ACP + H+ + NADPH <-> 10-methyl-3-hydroxy-undecanoyl-ACP + NADP+ | cytosol | 1.1.1.100 | BSA_RS03685 or BSA_RS02105 | -
ECOAH12: 3-hydroxyacyl-CoA dehydratase (3-hydroxyisobutyryl-CoA) | 2-Methylprop-2-enoyl-CoA + H2O -> (S)-3-Hydroxyisobutyryl-CoA | cytosol | 4.2.1.17 | WP_000667365.1 | -
ECOAH9: 2-Methylprop-2-enoyl-CoA (2-Methylbut-2-enoyl-CoA) | 2-methylcrotonoyl-CoA(4-) + H2O <-> (2S,3S)-3-hydroxy-2-methylbutanoyl-CoA(4-) | cytosol | 4.2.1.17 | WP_000667365.1 | -
HACD9: 3-hydroxyacyl-CoA dehydrogenase (2-Methylacetoacetyl-CoA) | (2S,3S)-3-hydroxy-2-methylbutanoyl-CoA(4-) + NAD+ <-> 2-methylacetoacetyl-CoA(4-) + H+ + NADH | cytosol | 1.1.1.35 | (BSA_RS08530 and unknown gene) or BSA_RS08530 | -
FACOAL140i: Fatty-Acid- Coenzyme A Ligase (Tetradecanoate) | ATP + CoA + tetradecanoate (n-C14:0) -> AMP + Diphosphate + Tetradecanoyl-CoA (n-C14:0CoA) | cytosol | 6.2.1.3 | BSA_RS02745 or WP_000894040.1 | -
FACOAL160i: C160 Fatty Acid Activation | ATP + CoA + Hexadecanoate (n-C16:0) -> AMP + Palmitoyl-CoA (n-C16:0CoA) + Diphosphate | cytosol | 6.2.1.3 | BSA_RS02745 or WP_000894040.1 | -
FACOAL161: Fatty-Acid- Coenzyme A Ligase (Hexadecenoate) | ATP + CoA + Hexadecenoate (n-C16:1) <-> AMP + Hexadecenoyl-CoA (n-C16:1CoA) + Diphosphate | cytosol | - | BSA_RS02745 or WP_000894040.1 | -
FACOAL180i: C180 Fatty Acid Activation | ATP + CoA + octadecanoate (n-C18:0) -> AMP + Diphosphate + Stearoyl-CoA (n-C18:0CoA) | cytosol | 6.2.1.3 | BSA_RS02745 or WP_000894040.1 | -
FACOAL181i: C181 Fatty Acid Activation | ATP + CoA + octadecenoate (n-C18:1) -> AMP + Octadecenoyl-CoA (n-C18:1CoA) + Diphosphate | cytosol | 6.2.1.3 | WP_000894040.1 or BSA_RS02745 | -
FACOALAI15: fatty-acid--CoA ligase (ANTEISO15) | ATP + CoA + Fatty acid (Anteiso-C15:0) <-> fa4coa,Anteiso-C15:0 CoA Anteisopentadecanoyl-CoA + AMP + Diphosphate | cytosol | 6.2.1.3 | WP_000894040.1 or BSA_RS02745 | -
FACOALAI17: fatty-acid--CoA ligase (ANTEISO17) | ATP + CoA + Fatty acid (Anteiso-C17:0) <-> fa12coa,Anteiso-C17:0 CoA Anteisoheptadecanoyl-CoA + AMP + Diphosphate | cytosol | 6.2.1.3 | WP_000894040.1 or BSA_RS02745 | -
FACOALI14: fatty-acid--CoA ligase (ISO14) | ATP + CoA + Fatty acid (Iso-C14:0) <-> AMP + fa1coa,Iso-C14:0 CoA Isotetradecanoyl-CoA + Diphosphate | cytosol | 6.2.1.3 | WP_000894040.1 or BSA_RS02745 | -
FACOALI15: fatty-acid--CoA ligase (ISO15) | ATP + CoA + Fatty acid (Iso-C15:0) <-> AMP + fa3coa,Iso-C15:0 CoA Isopentadecanoyl-CoA + Diphosphate | cytosol | 6.2.1.3 | BSA_RS02745 or WP_000894040.1 | -
FACOALI16: fatty-acid--CoA ligase (ISO16) | ATP + CoA + Fatty acid (iso-C16:0) <-> AMP + fa6coa,Iso-C16:0 CoA Isohexadecanoyl-CoA + Diphosphate | cytosol | 6.2.1.3 | WP_000894040.1 or BSA_RS02745 | -
FACOALI17: fatty-acid--CoA ligase (ISO17) | ATP + CoA + Fatty acid (Iso-C17:0) <-> AMP + fa11coa, Iso-C17:0 CoA Isoheptadecanoyl-CoA + Diphosphate | cytosol | 6.2.1.3 | WP_000894040.1 or BSA_RS02745 | -
HACD1: 3-hydroxyacyl-CoA dehydrogenase (acetoacetyl-CoA) | Acetoacetyl-CoA + H+ + NADH <-> (S)-3-hydroxybutanoyl-CoA(4-) + NAD+ | cytosol | 1.1.1.35 | (BSA_RS08530 and unknown gene) or BSA_RS08530 | -
ECOAH1: 3-hydroxyacyl-CoA dehydratase (3-hydroxybutanoyl-CoA) | (S)-3-hydroxybutanoyl-CoA(4-) <-> crotonoyl-CoA(4-) + H2O | cytosol | 4.2.1.17 | WP_000667365.1 | -
HACD2: 3-hydroxyacyl-CoA dehydrogenase (3-oxohexanoyl-CoA) | 3-Oxohexanoyl-CoA + H+ + NADH <-> (S)-3-Hydroxyhexanoyl-CoA + NAD+ | cytosol | 1.1.1.35 | (unknown gene and BSA_RS08530) or BSA_RS08530 | -
HACD3: 3-hydroxyacyl-CoA dehydrogenase (3-oxooctanoyl-CoA) | 3-Oxooctanoyl-CoA + H+ + NADH <-> (S)-3-Hydroxyoctanoyl-CoA + NAD+ | cytosol | 1.1.1.35 | (BSA_RS08530 and unknown gene) or BSA_RS08530 | -
ECOAH3: 3-hydroxyacyl-CoA dehydratase (3-hydroxyoctanoyl-CoA) | (S)-3-Hydroxyoctanoyl-CoA <-> H2O + trans-Oct-2-enoyl-CoA | cytosol | 4.2.1.17 | WP_000667365.1 | -
HACD4: 3-hydroxyacyl-CoA dehydrogenase (3-oxodecanoyl-CoA) | 3-Oxodecanoyl-CoA + H+ + NADH <-> (S)-3-Hydroxydecanoyl-CoA + NAD+ | cytosol | 1.1.1.35 | (unknown gene and BSA_RS08530) or BSA_RS08530 | -
ECOAH4: 3-hydroxyacyl-CoA dehydratase (3-hydroxydecanoyl-CoA) | (S)-3-Hydroxydecanoyl-CoA <-> trans-Dec-2-enoyl-CoA + H2O | cytosol | 4.2.1.17 | WP_000667365.1 | -
HACD5: 3-hydroxyacyl-CoA dehydrogenase (3-oxododecanoyl-CoA) | 3-Oxododecanoyl-CoA + H+ + NADH <-> (S)-3-Hydroxydodecanoyl-CoA + NAD+ | cytosol | 1.1.1.35 | (BSA_RS08530 and unknown gene) or BSA_RS08530 | -
ECOAH5: 3-hydroxyacyl-CoA dehydratase (3-hydroxydodecanoyl-CoA) | (S)-3-Hydroxydodecanoyl-CoA <-> trans-Dodec-2-enoyl-CoA + H2O | cytosol | 4.2.1.17 | WP_000667365.1 | -
HACD6: 3-hydroxyacyl-CoA dehydrogenase (3-oxotetradecanoyl-CoA) | 3-Oxotetradecanoyl-CoA + H+ + NADH <-> (S)-3-Hydroxytetradecanoyl-CoA + NAD+ | cytosol | 1.1.1.35 | (unknown gene and BSA_RS08530) or BSA_RS08530 | -
ECOAH6: 3-hydroxyacyl-CoA dehydratase (3-hydroxytetradecanoyl-CoA) | (S)-3-Hydroxytetradecanoyl-CoA <-> H2O + trans-Tetradec-2-enoyl-CoA | cytosol | 4.2.1.17 | WP_000667365.1 | -
HACD7: 3-hydroxyacyl-CoA dehydrogenase (3-oxohexadecanoyl-CoA) | 3-oxopalmitoyl-CoA(4-) + H+ + NADH <-> (S)-3-Hydroxyhexadecanoyl-CoA + NAD+ | cytosol | 1.1.1.35 | (BSA_RS08530 and unknown gene) or BSA_RS08530 | -
ECOAH7: 3-hydroxyacyl-CoA dehydratase (3-hydroxyhexadecanoyl-CoA) | (S)-3-Hydroxyhexadecanoyl-CoA <-> H2O + trans-Hexadec-2-enoyl-CoA | cytosol | 4.2.1.17 | WP_000667365.1 | -
HADPCOADH3: 3-hydroxyadipyl-CoA dehydrogenase (NADH) | (3S)-3-Hydroxyadipyl-CoA + NAD+ -> H+ + NADH + 3-Oxoadipyl-CoA | cytosol | 1.1.1.35 | (unknown gene and BSA_RS08530) or BSA_RS08530 | -
KAS14: beta-ketoacyl-ACP synthase | Acetyl-ACP + H+ + Malonyl-[acyl-carrier protein] -> acyl carrier protein + Acetoacetyl-ACP + CO2 | cytosol | 2.3.1.41 | BSA_RS02085 and (BSA_RS02110 or BSA_RS03720) | -
3OAR40: 3-oxoacyl-[acyl-carrier-protein] reductase (n-C4:0) | Acetoacetyl-ACP + H+ + NADPH <-> (3R)-3-Hydroxyacyl-[acyl-carrier protein] + NADP+ | cytosol | 1.1.1.100 | BSA_RS02105 or BSA_RS03685 | -
3HAD40: 3-hydroxyacyl-[acyl-carrier-protein] dehydratase (n-C4:0) | (3R)-3-Hydroxyacyl-[acyl-carrier protein] -> But-2-enoyl-[acyl-carrier protein] + H2O | cytosol | 4.2.1.59 | - | -
EAR40x: enoyl-[acyl-carrier-protein] reductase (NADH) (n-C4:0) | But-2-enoyl-[acyl-carrier protein] + H+ + NADH -> Butyryl-ACP (n-C4:0ACP) + NAD+ | cytosol | 1.3.1.9 | - | -
3OAS60: 3-oxoacyl-[acyl-carrier-protein] synthase (n-C6:0) | Butyryl-ACP (n-C4:0ACP) + H+ + Malonyl-[acyl-carrier protein] -> 3-Oxohexanoyl-[acyl-carrier protein] + acyl carrier protein + CO2 | cytosol | 2.3.1.41 | BSA_RS02085 and (BSA_RS02110 or BSA_RS03720) | -
3OAR60: 3-oxoacyl-[acyl-carrier-protein] reductase (n-C6:0) | 3-Oxohexanoyl-[acyl-carrier protein] + H+ + NADPH <-> (R)-3-Hydroxyhexanoyl-[acyl-carrier protein] + NADP+ | cytosol | 1.1.1.100 | BSA_RS02105 or BSA_RS03685 | -
3HAD60: 3-hydroxyacyl-[acyl-carrier-protein] dehydratase (n-C6:0) | (R)-3-Hydroxyhexanoyl-[acyl-carrier protein] -> H2O + trans-Hex-2-enoyl-[acyl-carrier protein] | cytosol | 4.2.1.59 | - | -
EAR60x: enoyl-[acyl-carrier-protein] reductase (NADH) (n-C6:0) | H+ + NADH + trans-Hex-2-enoyl-[acyl-carrier protein] -> Hexanoyl-ACP (n-C6:0ACP) + NAD+ | cytosol | 1.3.1.9 | - | -
3OAS80: 3-oxoacyl-[acyl-carrier-protein] synthase (n-C8:0) | H+ + Hexanoyl-ACP (n-C6:0ACP) + Malonyl-[acyl-carrier protein] -> 3-Oxooctanoyl-[acyl-carrier protein] + acyl carrier protein + CO2 | cytosol | 2.3.1.41 | (BSA_RS02110 or BSA_RS03720) and BSA_RS02085 | -
3OAR80: 3-oxoacyl-[acyl-carrier-protein] reductase (n-C8:0) | 3-Oxooctanoyl-[acyl-carrier protein] + H+ + NADPH <-> (R)-3-Hydroxyoctanoyl-[acyl-carrier protein] + NADP+ | cytosol | 1.1.1.100 | BSA_RS02105 or BSA_RS03685 | -
3HAD80: 3-hydroxyacyl-[acyl-carrier-protein] dehydratase (n-C8:0) | (R)-3-Hydroxyoctanoyl-[acyl-carrier protein] -> H2O + trans-Oct-2-enoyl-[acyl-carrier protein] | cytosol | 4.2.1.59 | - | -
EAR80x: enoyl-[acyl-carrier-protein] reductase (NADH) (n-C8:0) | H+ + NADH + trans-Oct-2-enoyl-[acyl-carrier protein] -> NAD+ + Octanoyl-ACP (n-C8:0ACP) | cytosol | 1.3.1.9 | - | -
3OAS100: 3-oxoacyl-[acyl-carrier-protein] synthase (n-C10:0) | H+ + Malonyl-[acyl-carrier protein] + Octanoyl-ACP (n-C8:0ACP) -> 3-Oxodecanoyl-[acyl-carrier protein] + acyl carrier protein + CO2 | cytosol | 2.3.1.41 | BSA_RS02085 and (BSA_RS03720 or BSA_RS02110) | -
3OAR100: 3-oxoacyl-[acyl-carrier-protein] reductase (n-C10:0) | 3-Oxodecanoyl-[acyl-carrier protein] + H+ + NADPH <-> (R)-3-Hydroxydecanoyl-[acyl-carrier protein] + NADP+ | cytosol | 1.1.1.100 | BSA_RS02105 or BSA_RS03685 | -
3HAD100: 3-hydroxyacyl-[acyl-carrier-protein] dehydratase (n-C10:0) | (R)-3-Hydroxydecanoyl-[acyl-carrier protein] -> H2O + trans-Dec-2-enoyl-[acyl-carrier protein] | cytosol | 4.2.1.59 | - | -
EAR100x: enoyl-[acyl-carrier-protein] reductase (NADH) (n-C10:0) | H+ + NADH + trans-Dec-2-enoyl-[acyl-carrier protein] -> Decanoyl-ACP (n-C10:0ACP) + NAD+ | cytosol | 1.3.1.9 | - | -
3OAS120: 3-oxoacyl-[acyl-carrier-protein] synthase (n-C12:0) | Decanoyl-ACP (n-C10:0ACP) + H+ + Malonyl-[acyl-carrier protein] -> 3-Oxododecanoyl-[acyl-carrier protein] + acyl carrier protein + CO2 | cytosol | 2.3.1.41 | BSA_RS02085 and (BSA_RS02110 or BSA_RS03720) | -
3OAR120: 3-oxoacyl-[acyl-carrier-protein] reductase (n-C12:0) | 3-Oxododecanoyl-[acyl-carrier protein] + H+ + NADPH <-> (R)-3-Hydroxydodecanoyl-[acyl-carrier protein] + NADP+ | cytosol | 1.1.1.100 | BSA_RS02105 or BSA_RS03685 | -
3HAD120: 3-hydroxyacyl-[acyl-carrier-protein] dehydratase (n-C12:0) | (R)-3-Hydroxydodecanoyl-[acyl-carrier protein] -> H2O + trans-Dodec-2-enoyl-[acyl-carrier protein] | cytosol | 4.2.1.59 | - | -
EAR120x: enoyl-[acyl-carrier-protein] reductase (NADH) (n-C12:0) | H+ + NADH + trans-Dodec-2-enoyl-[acyl-carrier protein] -> Dodecanoyl-ACP (n-C12:0ACP) + NAD+ | cytosol | 1.3.1.9 | - | -
3OAS140: 3-oxoacyl-[acyl-carrier-protein] synthase (n-C14:0) | Dodecanoyl-ACP (n-C12:0ACP) + H+ + Malonyl-[acyl-carrier protein] -> 3-Oxotetradecanoyl-[acyl-carrier protein] + acyl carrier protein + CO2 | cytosol | 2.3.1.41 | BSA_RS02085 and (BSA_RS03720 or BSA_RS02110) | -
3OAR140: 3-oxoacyl-[acyl-carrier-protein] reductase (n-C14:0) | 3-Oxotetradecanoyl-[acyl-carrier protein] + H+ + NADPH <-> (R)-3-Hydroxytetradecanoyl-[acyl-carrier protein] + NADP+ | cytosol | 1.1.1.100 | BSA_RS03685 or BSA_RS02105 | -
3HAD140: 3-hydroxyacyl-[acyl-carrier-protein] dehydratase (n-C14:0) | (R)-3-Hydroxytetradecanoyl-[acyl-carrier protein] -> H2O + trans-Tetradec-2-enoyl-[acyl-carrier protein] | cytosol | 4.2.1.59 | - | -
EAR140x: enoyl-[acyl-carrier-protein] reductase (NADH) (n-C14:0) | H+ + NADH + trans-Tetradec-2-enoyl-[acyl-carrier protein] -> Myristoyl-ACP (n-C14:0ACP) + NAD+ | cytosol | 1.3.1.9 | - | -
3OAS160: 3-oxoacyl-[acyl-carrier-protein] synthase (n-C16:0) | H+ + Malonyl-[acyl-carrier protein] + Myristoyl-ACP (n-C14:0ACP) -> 3-Oxohexadecanoyl-[acyl-carrier protein] + acyl carrier protein + CO2 | cytosol | 2.3.1.41 | BSA_RS02085 and (BSA_RS02110 or BSA_RS03720) | -
3OAR160: 3-oxoacyl-[acyl-carrier-protein] reductase (n-C16:0) | 3-Oxohexadecanoyl-[acyl-carrier protein] + H+ + NADPH <-> R-3-hydroxypalmitoyl-[acyl-carrier protein] + NADP+ | cytosol | 1.1.1.100 | BSA_RS02105 or BSA_RS03685 | -
3HAD160: 3-hydroxyacyl-[acyl-carrier-protein] dehydratase (n-C16:0) | R-3-hydroxypalmitoyl-[acyl-carrier protein] -> H2O + trans-Hexadec-2-enoyl-[acyl-carrier protein] | cytosol | 4.2.1.59 | - | -
EAR160x: enoyl-[acyl-carrier-protein] reductase (NADH) (n-C16:0) | H+ + NADH + trans-Hexadec-2-enoyl-[acyl-carrier protein] -> NAD+ + Palmitoyl-ACP (n-C16:0ACP) | cytosol | 1.3.1.9 | - | -
3OAS180: 3-oxoacyl-[acyl-carrier-protein] synthase (n-C18:0) | H+ + Malonyl-[acyl-carrier protein] + Palmitoyl-ACP (n-C16:0ACP) -> 3-Oxooctadecanoyl-[acyl-carrier protein] + acyl carrier protein + CO2 | cytosol | 2.3.1.41 | (BSA_RS03720 or BSA_RS02110) and BSA_RS02085 | -
3OAR180: 3-oxoacyl-[acyl-carrier-protein] reductase (n-C18:0) | 3-Oxooctadecanoyl-[acyl-carrier protein] + H+ + NADPH <-> (R)-3-Hydroxyoctadecanoyl-[acyl-carrier protein] + NADP+ | cytosol | 1.1.1.100 | BSA_RS03685 or BSA_RS02105 | -
3HAD180: 3-hydroxyacyl-[acyl-carrier-protein] dehydratase (n-C18:0) | (R)-3-Hydroxyoctadecanoyl-[acyl-carrier protein] -> H2O + trans-octadec-2-enoyl-[acyl-carrier protein] | cytosol | 4.2.1.59 | - | -
EAR180x: enoyl-[acyl-carrier-protein] reductase (NADH) (n-C18:0) | H+ + NADH + trans-octadec-2-enoyl-[acyl-carrier protein] -> NAD+ + Octadecanoyl-ACP (n-C18:0ACP) | cytosol | 1.3.1.9 | - | -